Galactose metabolism in Clostridioides difficile 630
Subsystem of Clostridium difficile 630 (csbl/Jenior_CdifficileGENRE_2021), a genome-scale metabolic model of Clostridioides difficile 630. It holds 7 reactions and 6 genes.
The model file names no subsystems; reactions are grouped by the subsystem or pathway that their identifiers have in BiGG, VMH, KEGG or MetaCyc, so a group may be only a fragment of its pathway.

1. UDPglucose 4-epimerase (rxn00214_c), EC 5.1.3.2
   UDP-glucose <-> UDP-galactose  (cytosol)
   Genes: 272563.8.peg.2839

2. UTP:alpha-D-galactose-1-phosphate uridylyltransferase (rxn00355_c), EC 2.7.7.10
   UTP + D-Galactose 1-phosphate <-> PPi + UDP-galactose  (cytosol)
   Genes: 272563.8.peg.1407

3. sucrose glucohydrolase (rxn00575_c), EC 3.2.1.10, 3.2.1.20, 3.2.1.48
   H2O + Sucrose -> D-Glucose + D-Fructose  (cytosol)
   Genes: 272563.8.peg.3156

4. Galactitol-1-phosphate:NAD oxidoreductase (rxn03856_c), EC 1.1.1.-, 1.1.1.251
   NAD + Galactitol 1-phosphate <-> NADH + H+ + D-Tagatose 6-phosphate  (cytosol)

5. ATP:D-tagatose-6-phosphate 1-phosphotransferase (rxn02314_c), EC 2.7.1.11, 2.7.1.144, 2.7.1.56
   ATP + D-Tagatose 6-phosphate -> ADP + H+ + D-Tagatose 1,6-biphosphate  (cytosol)

6. D-tagatose 1,6-bisphosphate D-glyceraldehyde-3-phosphate-lyase (glycerone-phosphate-forming) (rxn00787_c), EC 4.1.2.40
   D-Tagatose 1,6-biphosphate <-> Glycerone-phosphate + Glyceraldehyde3-phosphate  (cytosol)
   Genes: 272563.8.peg.3218 or 272563.8.peg.3613

7. 2-dehydro-3-deoxy-D-galactonate-6-phosphate D-glyceraldehyde-3-phosphate-lyase (pyruvate-forming) (rxn00783_c), EC 4.1.2.21, 4.1.2.55
   2-Dehydro-3-deoxy-D-galactonate 6-phosphate <-> Pyruvate + Glyceraldehyde3-phosphate  (cytosol)
   Genes: 272563.8.peg.1523

Genes: 272563.8.peg.2839, 272563.8.peg.3218, 272563.8.peg.3613, 272563.8.peg.3156, 272563.8.peg.1407, 272563.8.peg.1523